Porphyrin and chlorophyll metabolism in Bombilactobacillus mellifer
Subsystem of Lactobacillus mellifer strain Bin4 (Tjmoutinho/Lactobacillus), a genome-scale metabolic model of Bombilactobacillus mellifer. It holds 29 reactions and 12 genes.
The model file names no subsystems; reactions are grouped by the subsystem or pathway that their identifiers have in BiGG, VMH, KEGG or MetaCyc, so a group may be only a fragment of its pathway.

1. porphobilinogen:(4-[2-carboxyethyl]-3-[carboxymethyl]pyrrol-2-yl)methyltransferase (hydrolysing), EC 2.5.1.61, 4.3.1.8
   H2O + 4 Porphobilinogen → 4 NH3 + Hydroxymethylbilane  (cytosol)
   Genes: 1218492_._5_._peg_._625

2. Hydroxymethylbilane hydro-lyase(cyclizing), EC 4.2.1.75
   Hydroxymethylbilane ⇌ H2O + UroporphyrinogenIII  (cytosol)
   Genes: 1218492_._5_._peg_._616

3. L-threonine-O-3-phosphate carboxy-lyase, EC 4.1.1.81
   H+ + L-Threonine phosphate ⇌ CO2 + (R)-1-Aminopropan-2-yl phosphate  (cytosol)
   Genes: 1218492_._5_._peg_._605

4. adenosylcobyric acid:(R)-1-aminopropan-2-yl phosphate ligase, EC 6.3.1.10
   ATP + (R)-1-Aminopropan-2-yl phosphate + Adenosylcobyric acid ⇌ ADP + Phosphate + H+ + Adenosyl cobinamide phosphate  (cytosol)
   Genes: 1218492_._5_._peg_._607

5. Adenosyl cobinamide kinase, EC 2.7.1.156
   ATP + Adenosyl cobinamide ⇌ ADP + H+ + Adenosyl cobinamide phosphate  (cytosol)
   Genes: 1218492_._5_._peg_._626 or 1218492_._5_._peg_._905

6. Adenosyl cobinamide phosphate guanyltransferase, EC 2.7.7.62
   GTP + Adenosyl cobinamide phosphate ⇌ PPi + H+ + Adenosylcobinamide-GDP  (cytosol)
   Genes: 1218492_._5_._peg_._626

7. Adenosylcobalamin 5'-phosphate synthase, EC 2.7.8.26
   alpha-Ribazole + Adenosylcobinamide-GDP ⇌ H+ + GMP + Calomide  (cytosol)
   Genes: 1218492_._5_._peg_._627

8. rxn04413, EC 2.7.1.156
   GTP + Adenosyl cobinamide ⇌ GDP + H+ + Adenosyl cobinamide phosphate  (cytosol)
   Genes: 1218492_._5_._peg_._626 or 1218492_._5_._peg_._905

9. precorrin-8X methylmutase, EC 5.4.1.2, 5.4.99.60
   2 H+ + Cobalt-precorrin 8 ⇌ Cobyrinate  (cytosol)
   Genes: 1218492_._5_._peg_._1237

10. Nicotinate-nucleotide:dimethylbenzimidazole phospho-D-ribosyltransferase, EC 2.4.2.21
   Nicotinate ribonucleotide + Dimethylbenzimidazole ⇌ H+ + Niacin + alpha-Ribazole 5'-phosphate  (cytosol)
   Genes: 1218492_._5_._peg_._630

11. alpha-ribazole 5-phosphate phosphatase, EC 3.1.3.73
   H2O + alpha-Ribazole 5'-phosphate → Phosphate + alpha-Ribazole  (cytosol)

12. Precorrin 8X 11,12-methylmutase, EC 5.4.1.2, 5.4.99.61
   3 H+ + Precorrin 8 ⇌ Hydrogenobyrinate  (cytosol)
   Genes: 1218492_._5_._peg_._1237

13. protoheme ferro-lyase (protoporphyrin-forming), EC 4.99.1.1
   Heme + 2 H+ → Protoporphyrin + Fe2+  (cytosol)

14. Protoporphyrinogen-IX:oxygen oxidoreductase, EC 1.3.3.4
   6 H2O + 2 Protoporphyrin → 3 O2 + 2 ProtoporphyrinogenIX  (cytosol)

15. Coproporphyrinogen:oxygen oxidoreductase(decarboxylating), EC 1.3.3.3
   2 H2O + 2 CO2 + ProtoporphyrinogenIX → O2 + 2 H+ + CoproporphyrinogenIII  (cytosol)

16. Uroporphyrinogen-III carboxy-lyase, EC 4.1.1.37
   4 CO2 + CoproporphyrinogenIII → 4 H+ + UroporphyrinogenIII  (cytosol)

17. S-Adenosyl-L-methionine:uroporphyrin-III C-methyltransferase, EC 4.99.1.4
   Sirohydrochlorin + Fe2+ → 2 H+ + Siroheme  (cytosol)

18. Fe(II):oxygen oxidoreductase, EC 1.16.3.1
   2 H2O + 4 fe3 → O2 + 4 H+ + 4 Fe2+  (cytosol)

19. ATP:cobinamide Cobeta-adenosyltransferase, EC 2.5.1.17
   ATP + H+ + Cobinamide → Triphosphate + Adenosyl cobinamide  (cytosol)

20. ATP:cob(I)yrinic acid-a,c-diamide Cobeta-adenosyltransferase, EC 2.5.1.17
   Triphosphate + Adenosyl cobyrinate diamide → ATP + H+ + Cob(I)yrinate diamide  (cytosol)

21. adenosylcobyric acid:(R)-1-aminopropan-2-ol ligase (ADP-forming), EC 6.3.1.10
   ATP + 1-Aminopropan-2-ol + Adenosylcobyric acid ⇌ ADP + Phosphate + H+ + Adenosyl cobinamide  (cytosol)
   Genes: 1218492_._5_._peg_._607

22. S-Adenosyl-L-methionine:uroporphyrin-III C-methyltransferase, EC 1.3.1.76
   NAD + Precorrin 2 → NADH + 2 H+ + Sirohydrochlorin  (cytosol)

23. sirohydrochlorin cobalt-lyase, EC 4.99.1.3
   Co2+ + Sirohydrochlorin ⇌ 2 H+ + Cobalt-precorrin 2  (cytosol)
   Genes: 1218492_._5_._peg_._617

24. precorrin-6A reductase, EC 1.3.1.54
   NADP + Cobalt-precorrin 6B → NADPH + H+ + Cobalt-precorrin 6  (cytosol)

25. cobalt-precorrin-4 methyltransferase, EC 2.1.1.133
   S-Adenosyl-homocysteine + H+ + Cobalt-precorrin 5 → S-Adenosyl-L-methionine + Cobalt-precorrin 4  (cytosol)

26. precorrin-3B C17-methyltransferase, EC 2.1.1.131
   S-Adenosyl-homocysteine + Cobalt-precorrin 4 → S-Adenosyl-L-methionine + Cobalt-precorrin 3  (cytosol)

27. L-Glutamate:tRNA(Glu) ligase (AMP-forming), EC 6.1.1.17, 6.1.1.24
   ATP + L-Glutamate + tRNA-Glu → PPi + AMP + H+ + L-Glutamyl-tRNA-Glu  (cytosol)
   Genes: 1218492_._5_._peg_._478

28. adenosylcobyric acid synthase (glutamine-hydrolysing), EC 6.3.5.10
   4 H2O + 4 ATP + 4 L-Glutamine + Adenosyl cobyrinate diamide ⇌ 4 ADP + 4 Phosphate + 4 L-Glutamate + 4 H+ + Adenosylcobyric acid  (cytosol)
   Genes: 1218492_._5_._peg_._623

29. cobyrinate:L-glutamine amido-ligase (ADP-forming), EC 6.3.5.11
   2 ADP + 2 Phosphate + 2 L-Glutamate + 2 H+ + Cob(II)yrinate diamide → 2 H2O + 2 ATP + 2 L-Glutamine + Cobyrinate  (cytosol)

Genes: 1218492_._5_._peg_._607, 1218492_._5_._peg_._625, 1218492_._5_._peg_._616, 1218492_._5_._peg_._478, 1218492_._5_._peg_._605, 1218492_._5_._peg_._626, 1218492_._5_._peg_._905, 1218492_._5_._peg_._623, 1218492_._5_._peg_._1237, 1218492_._5_._peg_._617, 1218492_._5_._peg_._627, 1218492_._5_._peg_._630